Glucosinolate biosynthesis in Buchnera aphidicola subsp. Baizongia pistaciae (strain Bp)
Subsystem of Path2Models BMID000000141177, a genome-scale metabolic model of Buchnera aphidicola subsp. Baizongia pistaciae (strain Bp). It holds 3 reactions and 3 genes.
The model assigns no subsystems; reactions are grouped by the KEGG pathway of their KEGG reaction, so a group may be only a fragment of its pathway. Arrows are two-way because the pipeline did not curate directions.

- 2-oxoglutarate + L-isoleucine zwitterion ⇌ (S)-3-methyl-2-oxovalerate + L-glutamate in the intracellular. L-Isoleucine:2-oxoglutarate aminotransferase (EC 2.6.1.42, 2.6.1.67), encoded by MetaCyc_MONOMER_6016.
- 4-methyl-2-oxopentanoate + L-glutamate ⇌ L-leucine zwitterion + 2-oxoglutarate in the intracellular. L-Leucine:2-oxoglutarate aminotransferase (EC 2.6.1.42, 2.6.1.6, 2.6.1.67), encoded by MetaCyc_MONOMER_6040.
- 3-methyl-2-oxobutanoate + L-glutamate ⇌ L-valine zwitterion + 2-oxoglutarate in the intracellular. L-Valine:2-oxoglutarate aminotransferase (EC 2.6.1.42, 2.6.1.6), encoded by MetaCyc_MONOMER_6028.